Cardiolipin Biosynthesis CL(15:0/18:0/20:0/i-21:0) (SMP0299835)

Organism: Mus musculus
Category: Metabolite Pathway / Metabolic

Summary:
Cardiolipin (CL) is an important component of the inner mitochondrial membrane where it constitutes about 20% of the total lipid composition. It is essential for the optimal function of numerous enzymes that are involved in mitochondrial energy metabolism (Wikipedia). Cardiolipin biosynthesis occurs mainly in the mitochondria, but there also exists an alternative synthesis route for CDP-diacylglycerol that takes place in the endoplasmic reticulum. This second route may supplement this pathway. All membrane-localized enzymes are coloured dark green in the image. First, dihydroxyacetone phosphate (or glycerone phosphate) from glycolysis is used by the cytosolic enzyme glycerol-3-phosphate dehydrogenase [NAD(+)] to synthesize sn-glycerol 3-phosphate. Second, the mitochondrial outer membrane enzyme glycerol-3-phosphate acyltransferase esterifies an acyl-group to the sn-1 position of sn-glycerol 3-phosphate to form 1-acyl-sn-glycerol 3-phosphate (lysophosphatidic acid or LPA). Third, the enzyme 1-acyl-sn-glycerol-3-phosphate acyltransferase converts LPA into phosphatidic acid (PA or 1,2-diacyl-sn-glycerol 3-phosphate) by esterifying an acyl-group to the sn-2 position of the glycerol backbone. PA is then transferred to the inner mitochondrial membrane to continue cardiolipin synthesis. Fourth, magnesium-dependent phosphatidate cytidylyltransferase catalyzes the conversion of PA into CDP-diacylglycerol. Fifth, CDP-diacylglycerol--glycerol-3-phosphate 3-phosphatidyltransferase synthesizes phosphatidylglycerophosphate (PGP). Sixth, phosphatidylglycerophosphatase and protein-tyrosine phosphatase dephosphorylates PGP to form phosphatidylglycerol (PG). Last, cardiolipin synthase catalyzes the synthesis of cardiolipin by transferring a phosphatidyl group from a second CDP-diacylglycerol to PG. It requires a divalent metal cation cofactor.

Proteins:
Glycerol-3-phosphate dehydrogenase [NAD(+)], cytoplasmic (Gpd1, P13707); 1-Acyl-sn-glycerol-3-phosphate acyltransferase epsilon (Agpat5, Q9D1E8); Phosphatidate cytidylyltransferase 2 (Cds2, Q99L43); CDP-diacylglycerol--glycerol-3-phosphate 3-phosphatidyltransferase, mitochondrial (Pgs1, Q8BHF7); Phosphatidylglycerophosphatase and protein-tyrosine phosphatase 1 (Ptpmt1, Q66GT5)

Metabolites:
CDP-DG(15:0/15:0); Cytidine monophosphate; Cytidine triphosphate; Dihydroxyacetone phosphate; Glycerol 3-phosphate; LysoPA(15:0/0:0); NAD; NADH; Oleoyl-CoA; PA(15:0/15:0); PG(16:0/16:0); PGP(15:0/15:0); Tetradecanoyl-CoA 

Reactions among these elements:
1. Dihydroxyacetone phosphate + NADH => Glycerol 3-phosphate + NAD; catalyst: Glycerol-3-phosphate dehydrogenase [NAD(+)], cytoplasmic (Gpd1)
2. CDP-DG(15:0/15:0) + Glycerol 3-phosphate => PGP(15:0/15:0) + Cytidine monophosphate; catalyst: CDP-diacylglycerol--glycerol-3-phosphate 3-phosphatidyltransferase, mitochondrial

References:
PMID 3027100, PMID 3755721, PMID 3015943, PMID 1721057, PMID 16682971, PMID 16141072